A KEGG organism pathway
Organism: Eubacterium ventriosum (Prokaryotes > Bacteria > Clostridia > Eubacterium) (part 2 of 2)
The steps and any description are KEGG's general ones. This genome's genes are matched to them by orthology.

Further reactions:
cis-beta-D-Glucosyl-2-hydroxycinnamate <=> cis-2-Hydroxycinnamate. cis-beta-D-Glucosyl-2-hydroxycinnamate + H2O <=> cis-2-Hydroxycinnamate + D-Glucose (R04998, EC 3.2.1.21). Catalysed by beta-glucosidase: NQ558_01855, NQ558_03970.
Malonyl-CoA <=> Dodecanoyl-[acyl-carrier protein]. Malonyl-CoA + Acetyl-CoA <=> Dodecanoyl-[acyl-carrier protein] (R11671). Catalysed by 3-oxoacyl-[acyl-carrier protein] reductase: fabG (NQ558_10450), NQ558_12555; [acyl-carrier-protein] S-malonyltransferase: fabD.
L-Aspartate <=> Oxaloacetate. L-Aspartate + 2-Oxoglutarate <=> Oxaloacetate + L-Glutamate (R00355, EC 2.6.1.1). Catalysed by aspartate aminotransferase: NQ558_07030.
Oxaloacetate <=> Phosphoenolpyruvate. ATP + Oxaloacetate <=> ADP + Phosphoenolpyruvate + CO2 (R00341, EC 4.1.1.49). Catalysed by phosphoenolpyruvate carboxykinase (ATP): pckA (NQ558_04935).
Glycerone phosphate <=> sn-Glycerol 1-phosphate. sn-Glycerol 1-phosphate + NAD+ <=> Glycerone phosphate + NADH + H+ (R05679, EC 1.1.1.261). Catalysed by glycerol-1-phosphate dehydrogenase [NAD(P)+]: NQ558_06410.
Glycerone phosphate <=> sn-Glycerol 1-phosphate. sn-Glycerol 1-phosphate + NADP+ <=> Glycerone phosphate + NADPH + H+ (R05680, EC 1.1.1.261). Catalysed by glycerol-1-phosphate dehydrogenase [NAD(P)+]: NQ558_06410.
Pyruvate <=> Phosphoenolpyruvate. ATP + Pyruvate <=> ADP + Phosphoenolpyruvate (R00200, EC 2.7.1.40). Catalysed by pyruvate kinase: pyk (NQ558_12615).
Pyruvate <=> Acetyl-CoA. 2 Reduced ferredoxin + Acetyl-CoA + CO2 + 2 H+ <=> 2 Oxidized ferredoxin + Pyruvate + CoA (R01196, EC 1.2.7.1). Catalysed by pyruvate ferredoxin oxidoreductase alpha subunit: porA (NQ558_06005); pyruvate ferredoxin oxidoreductase beta subunit: NQ558_06010; pyruvate ferredoxin oxidoreductase gamma subunit: NQ558_05995.
L-Tyrosine <=> 3-(4-Hydroxyphenyl)pyruvate. L-Tyrosine + 2-Oxoglutarate <=> 3-(4-Hydroxyphenyl)pyruvate + L-Glutamate (R00734, EC 2.6.1.1, 2.6.1.9). Catalysed by histidinol-phosphate aminotransferase: hisC; aspartate aminotransferase: NQ558_07030.
Dimethylallyl diphosphate <=> tRNA containing 6-isopentenyladenosine. Dimethylallyl diphosphate + tRNA adenine <=> Diphosphate + tRNA containing 6-isopentenyladenosine (R01122, EC 2.5.1.75). Catalysed by tRNA dimethylallyltransferase: miaA (NQ558_08550).
Dimethylallyl diphosphate <=> 1-Hydroxy-2-methyl-2-butenyl 4-diphosphate. Dimethylallyl diphosphate + 2 Oxidized ferredoxin + H2O <=> 1-Hydroxy-2-methyl-2-butenyl 4-diphosphate + 2 Reduced ferredoxin + 2 H+ (R08210, EC 1.17.7.4). Catalysed by 4-hydroxy-3-methylbut-2-en-1-yl diphosphate reductase: ispH.
L-Glutamate <=> 2-Oxoglutarate. 2 L-Glutamate + NADP+ <=> L-Glutamine + 2-Oxoglutarate + NADPH + H+ (R00114, EC 1.4.1.13). Catalysed by glutamate synthase (NADPH) small chain: gltA (NQ558_00120), NQ558_06395.
L-Glutamate <=> L-Glutamyl 5-phosphate. ATP + L-Glutamate <=> ADP + L-Glutamyl 5-phosphate (R00239, EC 2.7.2.11). Catalysed by glutamate 5-kinase: proB (NQ558_05870).
L-Glutamate <=> N-Acetyl-L-glutamate. Acetyl-CoA + L-Glutamate <=> CoA + N-Acetyl-L-glutamate (R00259, EC 2.3.1.1). Catalysed by glutamate N-acetyltransferase / amino-acid N-acetyltransferase: argJ (NQ558_11620).
N-Acetyl-L-glutamate <=> N-Acetyl-L-glutamate 5-phosphate. ATP + N-Acetyl-L-glutamate <=> ADP + N-Acetyl-L-glutamate 5-phosphate (R02649, EC 2.7.2.8). Catalysed by acetylglutamate kinase: argB (NQ558_11610).
3-Phospho-D-glycerate <=> 3-Phospho-D-glyceroyl phosphate. ATP + 3-Phospho-D-glycerate <=> ADP + 3-Phospho-D-glyceroyl phosphate (R01512, EC 2.7.2.3). Catalysed by phosphoglycerate kinase: NQ558_06985.
3-Phospho-D-glycerate <=> 3-Phosphonooxypyruvate. 3-Phospho-D-glycerate + NAD+ <=> 3-Phosphonooxypyruvate + NADH + H+ (R01513, EC 1.1.1.95). Catalysed by D-3-phosphoglycerate dehydrogenase / 2-oxoglutarate reductase: NQ558_09220.
L-Serine <=> Pyruvate. L-Serine <=> Pyruvate + Ammonia (R00220, EC 4.3.1.17, 4.3.1.19). Catalysed by L-serine dehydratase: sdaAB (NQ558_05480), sdaAA (NQ558_05485); threonine dehydratase: ilvA (NQ558_08335).
L-Serine <=> O-Phospho-L-serine. O-Phospho-L-serine + H2O <=> L-Serine + Orthophosphate (R00582, EC 3.1.3.3). Catalysed by phosphoserine / homoserine phosphotransferase: thrH.
O-Phospho-L-serine <=> 3-Phosphonooxypyruvate. O-Phospho-L-serine + 2-Oxoglutarate <=> 3-Phosphonooxypyruvate + L-Glutamate (R04173, EC 2.6.1.52). Catalysed by phosphoserine aminotransferase: serC (NQ558_09225).
L-Cystathionine <=> L-Homocysteine. L-Cystathionine + H2O <=> L-Homocysteine + Ammonia + Pyruvate (R01286, EC 4.4.1.13). Catalysed by cysteine-S-conjugate beta-lyase: NQ558_05050.
L-Homocysteine <=> L-Methionine. 5-Methyltetrahydrofolate + L-Homocysteine <=> Tetrahydrofolate + L-Methionine (R00946, EC 2.1.1.13). Catalysed by 5-methyltetrahydrofolate--homocysteine methyltransferase: NQ558_09505.
2-(2'-Methylthio)ethylmalic acid <=> 3-(2'-Methylthio)ethylmalic acid (R08620, EC 4.2.1.170). Catalysed by 3-isopropylmalate/(R)-2-methylmalate dehydratase large subunit: leuC.
2-Oxo-5-methylthiopentanoic acid <=> Homomethionine. 2-Oxo-5-methylthiopentanoic acid + L-Amino acid <=> Homomethionine + 2-Oxo acid (R08622, EC 2.6.1.-). Catalysed by branched-chain amino acid aminotransferase: NQ558_06875.
D-Glycerate <=> 2-Phospho-D-glycerate. D-Glycerate + ATP <=> 2-Phospho-D-glycerate + ADP (R08572, EC 2.7.1.165). Catalysed by glycerate 2-kinase: NQ558_04805.
2-Phospho-D-glycerate <=> Phosphoenolpyruvate. 2-Phospho-D-glycerate <=> Phosphoenolpyruvate + H2O (R00658, EC 4.2.1.11). Catalysed by enolase 1/2/3: eno (NQ558_07010), eno (NQ558_07160).
2-Phospho-D-glycerate <=> 3-Phospho-D-glycerate (R01518, EC 5.4.2.12). Catalysed by 2,3-bisphosphoglycerate-independent phosphoglycerate mutase: gpmI (NQ558_07000).
Ammonia <=> Carbamoyl phosphate. ATP + Ammonia + HCO3- <=> ADP + Carbamoyl phosphate + H2O (R00150, EC 2.7.2.2). Catalysed by carbamate kinase: NQ558_07820.
Ammonia <=> L-Glutamine. L-Glutamine + H2O <=> L-Glutamate + Ammonia (R00256, EC 6.3.5.5). Catalysed by carbamoyl-phosphate synthase large subunit: carB; carbamoyl-phosphate synthase small subunit: NQ558_07460.
L-Proline <=> (S)-1-Pyrroline-5-carboxylate. L-Proline + NAD+ <=> (S)-1-Pyrroline-5-carboxylate + NADH + H+ (R01248, EC 1.5.1.2). Catalysed by pyrroline-5-carboxylate reductase: proC (NQ558_08135).
L-Proline <=> (S)-1-Pyrroline-5-carboxylate. L-Proline + NADP+ <=> (S)-1-Pyrroline-5-carboxylate + NADPH + H+ (R01251, EC 1.5.1.2). Catalysed by pyrroline-5-carboxylate reductase: proC.
ATP + Glycerol <=> ADP + sn-Glycerol 3-phosphate (R00847, EC 2.7.1.30). Catalysed by glycerol kinase: glpK (NQ558_00225).
Phosphatidylserine <=> Phosphatidylethanolamine. Phosphatidylserine <=> Phosphatidylethanolamine + CO2 (R02055, EC 4.1.1.65). Catalysed by phosphatidylserine decarboxylase: NQ558_05235.
L-Glutamate 5-semialdehyde <=> L-Glutamyl 5-phosphate. L-Glutamate 5-semialdehyde + Orthophosphate + NADP+ <=> L-Glutamyl 5-phosphate + NADPH + H+ (R03313, EC 1.2.1.41). Catalysed by glutamate-5-semialdehyde dehydrogenase: NQ558_05875.
N-Acetyl-L-glutamate 5-semialdehyde <=> N-Acetyl-L-glutamate 5-phosphate. N-Acetyl-L-glutamate 5-semialdehyde + Orthophosphate + NADP+ <=> N-Acetyl-L-glutamate 5-phosphate + NADPH + H+ (R03443, EC 1.2.1.38). Catalysed by N-acetyl-gamma-glutamyl-phosphate reductase: argC (NQ558_11625).
sn-Glycerol 3-phosphate <=> Glycerone phosphate. sn-Glycerol 3-phosphate + NAD+ <=> Glycerone phosphate + NADH + H+ (R00842, EC 1.1.1.94). Catalysed by glycerol-3-phosphate dehydrogenase (NAD(P)+): NQ558_08435.
sn-Glycerol 3-phosphate <=> Glycerone phosphate. sn-Glycerol 3-phosphate + NADP+ <=> Glycerone phosphate + NADPH + H+ (R00844, EC 1.1.1.94). Catalysed by glycerol-3-phosphate dehydrogenase (NAD(P)+): NQ558_08435.
D-Ribulose 5-phosphate <=> D-Xylulose 5-phosphate (R01529, EC 5.1.3.1). Catalysed by ribulose-phosphate 3-epimerase: rpe (NQ558_02700), rpe (NQ558_10015).
D-Fructose 6-phosphate <=> D-Fructose 1,6-bisphosphate. ATP + D-Fructose 6-phosphate <=> ADP + D-Fructose 1,6-bisphosphate (R00756, EC 2.7.1.11). Catalysed by ATP-dependent phosphofructokinase / diphosphate-dependent phosphofructokinase: NQ558_04380, NQ558_07810.
D-Fructose 1,6-bisphosphate <=> Glycerone phosphate + D-Glyceraldehyde 3-phosphate (R01068, EC 4.1.2.13). Catalysed by fructose-bisphosphate aldolase, class II: fba (NQ558_04385).
D-Glyceraldehyde 3-phosphate <=> Glycerone phosphate (R01015, EC 5.3.1.1). Catalysed by triosephosphate isomerase (TIM): tpiA (NQ558_06990).
D-Glyceraldehyde 3-phosphate <=> 3-Phospho-D-glyceroyl phosphate. D-Glyceraldehyde 3-phosphate + Orthophosphate + NAD+ <=> 3-Phospho-D-glyceroyl phosphate + NADH + H+ (R01061, EC 1.2.1.12). Catalysed by glyceraldehyde 3-phosphate dehydrogenase (phosphorylating): gap (NQ558_06980).
D-Glyceraldehyde 3-phosphate + D-Fructose 6-phosphate <=> D-Erythrose 4-phosphate + D-Xylulose 5-phosphate. D-Fructose 6-phosphate + D-Glyceraldehyde 3-phosphate <=> D-Erythrose 4-phosphate + D-Xylulose 5-phosphate (R01067, EC 2.2.1.1). Catalysed by transketolase: NQ558_05450, NQ558_05455, NQ558_11085, NQ558_12660, NQ558_12665.
D-Glyceraldehyde 3-phosphate + Sedoheptulose 7-phosphate <=> D-Xylulose 5-phosphate + D-Ribose 5-phosphate. Sedoheptulose 7-phosphate + D-Glyceraldehyde 3-phosphate <=> D-Ribose 5-phosphate + D-Xylulose 5-phosphate (R01641, EC 2.2.1.1). Catalysed by transketolase: NQ558_05450, NQ558_05455, NQ558_11085, NQ558_12660, NQ558_12665.
D-Ribose 5-phosphate <=> 5-Phospho-alpha-D-ribose 1-diphosphate. ATP + D-Ribose 5-phosphate <=> AMP + 5-Phospho-alpha-D-ribose 1-diphosphate (R01049, EC 2.7.6.1). Catalysed by ribose-phosphate pyrophosphokinase: NQ558_01330.
D-Ribose 5-phosphate <=> D-Ribulose 5-phosphate (R01056, EC 5.3.1.6). Catalysed by ribose 5-phosphate isomerase B: rpiB (NQ558_01170), rpiB (NQ558_02780).
D-Glyceraldehyde 3-phosphate + Sedoheptulose 7-phosphate <=> D-Erythrose 4-phosphate + D-Fructose 6-phosphate. Sedoheptulose 7-phosphate + D-Glyceraldehyde 3-phosphate <=> D-Erythrose 4-phosphate + D-Fructose 6-phosphate (R08575, EC 2.2.1.2). Catalysed by transaldolase: fsa (NQ558_12670).
D-Fructose 6-phosphate <=> D-Fructose 1,6-bisphosphate. Diphosphate + D-Fructose 6-phosphate <=> Orthophosphate + D-Fructose 1,6-bisphosphate (R00764, EC 2.7.1.90). Catalysed by ATP-dependent phosphofructokinase / diphosphate-dependent phosphofructokinase: NQ558_04380, NQ558_07810.
Indole <=> L-Tryptophan. L-Serine + Indole <=> L-Tryptophan + H2O (R00674, EC 4.2.1.20). Catalysed by tryptophan synthase alpha chain: trpA; tryptophan synthase beta chain: trpB.
meso-2,6-Diaminoheptanedioate <=> L-2-Amino-6-oxoheptanedioate. meso-2,6-Diaminoheptanedioate + NADP+ + H2O <=> L-2-Amino-6-oxoheptanedioate + Ammonia + NADPH + H+ (R02755, EC 1.4.1.16). Catalysed by diaminopimelate dehydrogenase: NQ558_04880.
Isocitrate <=> Oxalosuccinate. Isocitrate + NADP+ <=> Oxalosuccinate + NADPH + H+ (R01899, EC 1.1.1.42). Catalysed by isocitrate dehydrogenase: NQ558_07795.
Oxalosuccinate <=> 2-Oxoglutarate. Oxalosuccinate <=> 2-Oxoglutarate + CO2 (R00268, EC 1.1.1.42). Catalysed by isocitrate dehydrogenase: NQ558_07795.
(S)-Malate <=> Fumarate. (S)-Malate <=> Fumarate + H2O (R01082, EC 4.2.1.2). Catalysed by fumarate hydratase subunit alpha: NQ558_02215; fumarate hydratase subunit beta: NQ558_02210.
D-Glucose 1-phosphate <=> alpha-D-Glucose 6-phosphate (R00959, EC 5.4.2.2). Catalysed by phosphoglucomutase: NQ558_05570.
alpha-D-Glucose 6-phosphate <=> beta-D-Glucose 6-phosphate (R02739, EC 5.3.1.9). Catalysed by glucose-6-phosphate isomerase: NQ558_02690.
alpha-D-Glucose 6-phosphate <=> beta-D-Fructose 6-phosphate (R02740, EC 5.3.1.9). Catalysed by glucose-6-phosphate isomerase: NQ558_02690.
alpha-D-Glucose 6-phosphate <=> D-Fructose 6-phosphate (R13199, EC 5.3.1.9). Catalysed by glucose-6-phosphate isomerase: NQ558_02690.
D-Glucose 1-phosphate <=> D-Glucose 6-phosphate (R08639, EC 5.4.2.2). Catalysed by phosphoglucomutase: NQ558_05570.
D-Glucose 6-phosphate <=> D-Glucose. ATP + D-Glucose <=> ADP + D-Glucose 6-phosphate (R00299, EC 2.7.1.2). Catalysed by glucokinase: NQ558_05350.
D-Glucose 6-phosphate <=> D-Fructose 6-phosphate (R00771, EC 5.3.1.9). Catalysed by glucose-6-phosphate isomerase: NQ558_02690.
Starch <=> D-Glucose 1-phosphate. Starch + Orthophosphate <=> Amylose + D-Glucose 1-phosphate (R02111, EC 2.4.1.1). Catalysed by glycogen phosphorylase: NQ558_00240, glgP (NQ558_07125); 4-alpha-glucanotransferase: malQ (NQ558_05490), malQ (NQ558_07145).
alpha,alpha-Trehalose <=> D-Glucose. alpha,alpha-Trehalose + Orthophosphate <=> D-Glucose + beta-D-Glucose 1-phosphate (R02727, EC 2.4.1.64). Catalysed by alpha,alpha-trehalose phosphorylase: NQ558_01030.
L-Homoserine <=> O-Succinyl-L-homoserine. Succinyl-CoA + L-Homoserine <=> CoA + O-Succinyl-L-homoserine (R01777, EC 2.3.1.46). Catalysed by homoserine O-succinyltransferase/O-acetyltransferase: metA (NQ558_05270).
L-Threonine <=> 2-Oxobutanoate. L-Threonine <=> 2-Oxobutanoate + Ammonia (R00996, EC 4.3.1.19). Catalysed by threonine dehydratase: ilvA.
Penicillin <=> 6-Aminopenicillanate. Penicillin + H2O <=> Carboxylate + 6-Aminopenicillanate (R02170, EC 3.5.1.11). Catalysed by penicillin V amidase: bsh (NQ558_11135).
Aminofructose 6-phosphate <=> Iminoerythrose 4-phosphate. Aminofructose 6-phosphate + D-Ribose 5-phosphate <=> Iminoerythrose 4-phosphate + Sedoheptulose 7-phosphate (R06590, EC 2.2.1.1). Catalysed by transketolase: NQ558_05450, NQ558_05455, NQ558_11085, NQ558_12660, NQ558_12665.
AMP <=> ADP. ATP + AMP <=> 2 ADP (R00127, EC 2.7.4.3). Catalysed by adenylate kinase: NQ558_12830.
IMP <=> 1-(5'-Phosphoribosyl)-5-formamido-4-imidazolecarboxamide. IMP + H2O <=> 1-(5'-Phosphoribosyl)-5-formamido-4-imidazolecarboxamide (R01127, EC 3.5.4.10). Catalysed by phosphoribosylaminoimidazolecarboxamide formyltransferase / IMP cyclohydrolase: NQ558_05215; IMP cyclohydrolase: NQ558_05210.
IMP <=> Xanthosine 5'-phosphate. IMP + NAD+ + H2O <=> Xanthosine 5'-phosphate + NADH + H+ (R01130, EC 1.1.1.205). Catalysed by IMP dehydrogenase: guaB (NQ558_09455).
Xanthosine 5'-phosphate <=> Xanthine. Xanthosine 5'-phosphate + Diphosphate <=> Xanthine + 5-Phospho-alpha-D-ribose 1-diphosphate (R02142, EC 2.4.2.22, 2.4.2.8). Catalysed by hypoxanthine phosphoribosyltransferase: hpt (NQ558_01200); xanthine phosphoribosyltransferase: NQ558_06740.
Xanthosine <=> Xanthine. Xanthosine + Orthophosphate <=> Xanthine + alpha-D-Ribose 1-phosphate (R02297, EC 2.4.2.1). Catalysed by purine-nucleoside phosphorylase: NQ558_09350.
L-Asparagine <=> L-Aspartate. ATP + L-Aspartate + L-Glutamine + H2O <=> AMP + Diphosphate + L-Asparagine + L-Glutamate (R00578, EC 6.3.5.4). Catalysed by asparagine synthase (glutamine-hydrolysing): asnB (NQ558_08205), asnB (NQ558_09070).
(S)-Lactate <=> Pyruvate. (S)-Lactate + NAD+ <=> Pyruvate + NADH + H+ (R00703, EC 1.1.1.27). Catalysed by L-lactate dehydrogenase: NQ558_06545.
5-Phosphoribosylamine <=> 5-Phospho-alpha-D-ribose 1-diphosphate. 5-Phosphoribosylamine + Diphosphate + L-Glutamate <=> L-Glutamine + 5-Phospho-alpha-D-ribose 1-diphosphate + H2O (R01072, EC 2.4.2.14). Catalysed by amidophosphoribosyltransferase: purF (NQ558_00440).
L-Leucine <=> 4-Methyl-2-oxopentanoate. L-Leucine + 2-Oxoglutarate <=> 4-Methyl-2-oxopentanoate + L-Glutamate (R01090, EC 2.6.1.42). Catalysed by branched-chain amino acid aminotransferase: NQ558_06875.
Butanoyl-CoA <=> Crotonoyl-CoA. Butanoyl-CoA + FAD <=> FADH2 + Crotonoyl-CoA (R01175, EC 1.3.8.1). Catalysed by butyryl-CoA dehydrogenase: NQ558_06900.
alpha-D-Glucose <=> beta-D-Glucose (R01602, EC 5.1.3.3). Catalysed by aldose 1-epimerase: NQ558_00395.
beta-D-Glucose <=> beta-D-Glucose 6-phosphate. ATP + beta-D-Glucose <=> ADP + beta-D-Glucose 6-phosphate (R01600, EC 2.7.1.2). Catalysed by glucokinase: NQ558_05350.
alpha-D-Glucose <=> alpha-D-Glucose 6-phosphate. ATP + alpha-D-Glucose <=> ADP + alpha-D-Glucose 6-phosphate (R01786, EC 2.7.1.2). Catalysed by glucokinase: NQ558_05350.
N-Acetylornithine <=> N-Acetyl-L-glutamate 5-semialdehyde. N-Acetylornithine + 2-Oxoglutarate <=> N-Acetyl-L-glutamate 5-semialdehyde + L-Glutamate (R02283, EC 2.6.1.11). Catalysed by acetylornithine/N-succinyldiaminopimelate aminotransferase: NQ558_11605.
Prunasin <=> Mandelonitrile. Prunasin + H2O <=> Mandelonitrile + D-Glucose (R02558, EC 3.2.1.21). Catalysed by beta-glucosidase: NQ558_01855, NQ558_03970.
Prunasin <=> Amygdalin. Prunasin + D-Glucose <=> Amygdalin + H2O (R02985, EC 3.2.1.21). Catalysed by beta-glucosidase: NQ558_01855, NQ558_03970.
(S)-3-Hydroxybutanoyl-CoA <=> Crotonoyl-CoA. (S)-3-Hydroxybutanoyl-CoA <=> Crotonoyl-CoA + H2O (R03026, EC 4.2.1.150). Catalysed by short-chain-enoyl-CoA hydratase: NQ558_06890.
(S)-2-Methylbutanoyl-CoA <=> 2-Methylbut-2-enoyl-CoA. (S)-2-Methylbutanoyl-CoA + Acceptor <=> 2-Methylbut-2-enoyl-CoA + Reduced acceptor (R03172, EC 1.3.8.1). Catalysed by butyryl-CoA dehydrogenase: NQ558_06900.
5-Phosphoribosylamine <=> 5'-Phosphoribosylglycinamide. ATP + 5-Phosphoribosylamine + Glycine <=> ADP + Orthophosphate + 5'-Phosphoribosylglycinamide (R04144, EC 6.3.4.13). Catalysed by phosphoribosylamine---glycine ligase: purD (NQ558_00270).
5'-Phosphoribosylglycinamide <=> 5'-Phosphoribosyl-N-formylglycinamide. 10-Formyltetrahydrofolate + 5'-Phosphoribosylglycinamide <=> Tetrahydrofolate + 5'-Phosphoribosyl-N-formylglycinamide (R04325, EC 2.1.2.2). Catalysed by phosphoribosylglycinamide formyltransferase 1: purN (NQ558_00275).
5'-Phosphoribosyl-N-formylglycinamide <=> 2-(Formamido)-N1-(5'-phosphoribosyl)acetamidine. ATP + 5'-Phosphoribosyl-N-formylglycinamide + L-Glutamine + H2O <=> ADP + Orthophosphate + 2-(Formamido)-N1-(5'-phosphoribosyl)acetamidine + L-Glutamate (R04463, EC 6.3.5.3). Catalysed by phosphoribosylformylglycinamidine synthase: NQ558_00350.
2-(Formamido)-N1-(5'-phosphoribosyl)acetamidine <=> Aminoimidazole ribotide. ATP + 2-(Formamido)-N1-(5'-phosphoribosyl)acetamidine <=> ADP + Orthophosphate + Aminoimidazole ribotide (R04208, EC 6.3.3.1). Catalysed by phosphoribosylformylglycinamidine cyclo-ligase: purM (NQ558_00280).
5-Carboxyamino-1-(5-phospho-D-ribosyl)imidazole <=> 1-(5-Phospho-D-ribosyl)-5-amino-4-imidazolecarboxylate (R07405, EC 5.4.99.18). Catalysed by 5-(carboxyamino)imidazole ribonucleotide mutase: purE (NQ558_00285).
1-(5-Phospho-D-ribosyl)-5-amino-4-imidazolecarboxylate <=> 1-(5'-Phosphoribosyl)-5-amino-4-(N-succinocarboxamide)-imidazole. ATP + 1-(5-Phospho-D-ribosyl)-5-amino-4-imidazolecarboxylate + L-Aspartate <=> ADP + Orthophosphate + 1-(5'-Phosphoribosyl)-5-amino-4-(N-succinocarboxamide)-imidazole (R04591, EC 6.3.2.6). Catalysed by phosphoribosylaminoimidazole-succinocarboxamide synthase: NQ558_12975.
1-(5'-Phosphoribosyl)-5-amino-4-(N-succinocarboxamide)-imidazole <=> 1-(5'-Phosphoribosyl)-5-amino-4-imidazolecarboxamide. 1-(5'-Phosphoribosyl)-5-amino-4-(N-succinocarboxamide)-imidazole <=> Fumarate + 1-(5'-Phosphoribosyl)-5-amino-4-imidazolecarboxamide (R04559, EC 4.3.2.2). Catalysed by adenylosuccinate lyase: purB (NQ558_00435).
1-(5'-Phosphoribosyl)-5-amino-4-imidazolecarboxamide <=> 1-(5'-Phosphoribosyl)-5-formamido-4-imidazolecarboxamide. 10-Formyltetrahydrofolate + 1-(5'-Phosphoribosyl)-5-amino-4-imidazolecarboxamide <=> Tetrahydrofolate + 1-(5'-Phosphoribosyl)-5-formamido-4-imidazolecarboxamide (R04560, EC 2.1.2.3). Catalysed by phosphoribosylaminoimidazolecarboxamide formyltransferase / IMP cyclohydrolase: NQ558_05215.
D-Fructose <=> D-Fructose 6-phosphate. ATP + D-Fructose <=> ADP + D-Fructose 6-phosphate (R00760, EC 2.7.1.4). Catalysed by fructokinase: NQ558_02500.
Sucrose <=> D-Fructose. Sucrose + H2O <=> D-Fructose + D-Glucose (R00801, EC 3.2.1.20). Catalysed by alpha-glucosidase: NQ558_07115.

Other genes on the map:
ppdK (NQ558_06240): pyruvate, phosphate dikinase [K01006; EC 2.7.9.1]
plsX (NQ558_08310): phosphate acyltransferase PlsX [K03621; EC 2.3.1.274]

The pathway described above: Biosynthesis of secondary metabolites - Eubacterium ventriosum
KEGG pathway evn01110

Modules complete in this genome:
Lysine biosynthesis, DAP aminotransferase pathway, aspartate => lysine (M00527)
Valine/isoleucine biosynthesis, pyruvate => valine / 2-oxobutanoate => isoleucine (M00019)
Cysteine biosynthesis, serine => cysteine (M00021)
Threonine biosynthesis, aspartate => homoserine => threonine (M00018)
Leucine biosynthesis, 2-oxoisovalerate => 2-oxoisocaproate (M00432)
